Valine, leucine and isoleucine degradation in Streptococcus salivarius (strain CCHSS3)
Subsystem of Path2Models BMID000000141087, a genome-scale metabolic model of Streptococcus salivarius (strain CCHSS3). It holds 14 reactions and 9 genes.
The model assigns no subsystems; reactions are grouped by the KEGG pathway of their KEGG reaction, so a group may be only a fragment of its pathway. Arrows are two-way because the pipeline did not curate directions.

1. L-Isoleucine:oxygen oxidoreductase (deaminating), EC 1.4.3.2
   H2O + L-isoleucine zwitterion + dioxygen ⇌ NH4(+) + hydrogen peroxide + (S)-3-methyl-2-oxovalerate  (intracellular)
   Genes: SALIVB_1494

2. L-Isoleucine:2-oxoglutarate aminotransferase, EC 2.6.1.42, 2.6.1.67
   2-oxoglutarate + L-isoleucine zwitterion ⇌ (S)-3-methyl-2-oxovalerate + L-glutamate  (intracellular)
   Genes: SALIVB_1494 or MetaCyc_GI6B_1472_MONOMER

3. R07603, EC 1.2.4.4
   2 H(+) + (S)-3-methyl-2-oxovalerate + Thiamine diphosphate ⇌ CO(2) + 2-Methyl-1-hydroxybutyl-TPP  (intracellular)
   Genes: SALIVB_1061

4. R07604, EC 1.2.4.4
   H(+) + [Dihydrolipoyllysine-residue (2-methylpropanoyl)transferase] S-(2-methylbutanoyl)dihydrolipoyllysine + Thiamine diphosphate ⇌ 2-Methyl-1-hydroxybutyl-TPP + Enzyme N6-(lipoyl)lysine  (intracellular)
   Genes: SALIVB_1061

5. enzyme N6-(dihydrolipoyl)lysine:NAD+ oxidoreductase, EC 1.8.1.4
   H(+) + NADH(2-) + Enzyme N6-(lipoyl)lysine ⇌ dihydrolipoylprotein + NAD(+)  (intracellular)
   Genes: SALIVB_1061 or SALIVB_1062 or SALIVB_1063 or SALIVB_1064

6. (S)-2-methylbutanoyl-CoA:enzyme N6-(dihydrolipoyl)lysine S-(2-methylbutanoyl)transferase, EC 2.3.1.168
   dihydrolipoylprotein + 2-methylbutanoyl-CoA ⇌ CoA + [Dihydrolipoyllysine-residue (2-methylpropanoyl)transferase] S-(2-methylbutanoyl)dihydrolipoyllysine  (intracellular)
   Genes: SALIVB_1061

7. L-leucine:NAD+ oxidoreductase (deaminating), EC 1.4.1.9
   H(+) + NADH(2-) + NH4(+) + 4-methyl-2-oxopentanoate ⇌ L-leucine zwitterion + H2O + NAD(+)  (intracellular)
   Genes: SALIVB_1494

8. L-Leucine:2-oxoglutarate aminotransferase, EC 2.6.1.42, 2.6.1.6, 2.6.1.67
   4-methyl-2-oxopentanoate + L-glutamate ⇌ L-leucine zwitterion + 2-oxoglutarate  (intracellular)
   Genes: SALIVB_1494 or MetaCyc_GI6B_1472_MONOMER

9. L-Valine:2-oxoglutarate aminotransferase, EC 2.6.1.42, 2.6.1.6
   3-methyl-2-oxobutanoate + L-glutamate ⇌ L-valine zwitterion + 2-oxoglutarate  (intracellular)
   Genes: SALIVB_1494 or SALIVB_1752 or MetaCyc_GI6B_1472_MONOMER

10. L-3-amino-isobutanoate:2-oxoglutarate aminotransferase, EC 2.6.1.22
   2-oxoglutarate + (S)-3-aminoisobutyric acid zwitterion ⇌ L-glutamate + (S)-methylmalonate semialdehyde  (intracellular)
   Genes: MetaCyc_GI6B_496_MONOMER

11. 3-Hydroxy-2-methylpropanoate:NAD+ oxidoreductase, EC 1.1.1.31, 1.1.1.35
   3-hydroxy-2-isobutyrate + NAD(+) ⇌ H(+) + NADH(2-) + (S)-methylmalonate semialdehyde  (intracellular)

12. L-Valine:NAD+ oxidoreductase(deaminating), EC 1.4.1.23, 1.4.1.9
   H(+) + NADH(2-) + NH4(+) + 3-methyl-2-oxobutanoate ⇌ L-valine zwitterion + H2O + NAD(+)  (intracellular)
   Genes: SALIVB_1494 or SALIVB_1752

13. acetyl-CoA:acetoacetyl-CoA C-acetyltransferase (thioester-hydrolysing, carboxymethyl-forming), EC 2.3.3.10, 4.1.3.5
   H(+) + CoA + (3S)-3-hydroxy-3-methylglutaryl-CoA(5-) ⇌ acetoacetyl-CoA(4-) + H2O + acetyl-CoA(4-)  (intracellular)
   Genes: SALIVB_1510

14. (S)-3-hydroxy-3-methylglutaryl-CoA acetoacetate-lyase (acetyl-CoA-forming), EC 4.1.3.4
   acetoacetate + acetyl-CoA(4-) ⇌ (3S)-3-hydroxy-3-methylglutaryl-CoA(5-)  (intracellular)